A KEGG organism pathway
Organism: Chlamydia trachomatis L2b/CV204 (Prokaryotes > Bacteria > Chlamydiota > Chlamydia)
The steps and any description are KEGG's general ones. This genome's genes are matched to them by orthology.

Reaction sequence 1
Step 1: Phosphoenolpyruvate + D-Erythrose 4-phosphate => 2-Dehydro-3-deoxy-D-arabino-heptonate 7-phosphate. Phosphoenolpyruvate + D-Erythrose 4-phosphate + H2O <=> 2-Dehydro-3-deoxy-D-arabino-heptonate 7-phosphate + Orthophosphate (R01826, EC 2.5.1.54). Catalysed by 3-deoxy-7-phosphoheptulonate synthase: L2BCV204_00395.
Step 2: 2-Dehydro-3-deoxy-D-arabino-heptonate 7-phosphate => 3-Dehydroquinate. 2-Dehydro-3-deoxy-D-arabino-heptonate 7-phosphate <=> 3-Dehydroquinate + Orthophosphate (R03083, EC 4.2.3.4). Catalysed by 3-dehydroquinate synthase: L2BCV204_00382.
Step 3: 3-Dehydroquinate => 3-Dehydroshikimate. 3-Dehydroquinate <=> 3-Dehydroshikimate + H2O (R03084, EC 4.2.1.10). Catalysed by 3-dehydroquinate dehydratase / shikimate dehydrogenase: L2BCV204_00383.
Step 4: 3-Dehydroshikimate => Shikimate. Shikimate + NADP+ <=> 3-Dehydroshikimate + NADPH + H+ (R02413, EC 1.1.1.25). Catalysed by 3-dehydroquinate dehydratase / shikimate dehydrogenase: L2BCV204_00383.
Step 5: Shikimate => Shikimate 3-phosphate. ATP + Shikimate <=> ADP + Shikimate 3-phosphate (R02412, EC 2.7.1.71). Catalysed by shikimate kinase: L2BCV204_00380.
Step 6: Shikimate 3-phosphate => 5-O-(1-Carboxyvinyl)-3-phosphoshikimate. Phosphoenolpyruvate + Shikimate 3-phosphate <=> Orthophosphate + 5-O-(1-Carboxyvinyl)-3-phosphoshikimate (R03460, EC 2.5.1.19). Catalysed by 3-phosphoshikimate 1-carboxyvinyltransferase: L2BCV204_00379.
Step 7: 5-O-(1-Carboxyvinyl)-3-phosphoshikimate => Chorismate. 5-O-(1-Carboxyvinyl)-3-phosphoshikimate <=> Chorismate + Orthophosphate (R01714, EC 4.2.3.5). Catalysed by chorismate synthase: L2BCV204_00381.

Reaction sequence 2
Step 1: Glycerone phosphate <=> D-Glyceraldehyde 3-phosphate. D-Glyceraldehyde 3-phosphate <=> Glycerone phosphate (R01015, EC 5.3.1.1). Catalysed by triosephosphate isomerase (TIM): L2BCV204_00337.
Step 2: D-Glyceraldehyde 3-phosphate <=> 3-Phospho-D-glyceroyl phosphate. D-Glyceraldehyde 3-phosphate + Orthophosphate + NAD+ <=> 3-Phospho-D-glyceroyl phosphate + NADH + H+ (R01061, EC 1.2.1.12). Catalysed by glyceraldehyde 3-phosphate dehydrogenase (phosphorylating): L2BCV204_00531.
Step 3: 3-Phospho-D-glyceroyl phosphate <=> 3-Phospho-D-glycerate. ATP + 3-Phospho-D-glycerate <=> ADP + 3-Phospho-D-glyceroyl phosphate (R01512, EC 2.7.2.3). Catalysed by phosphoglycerate kinase: L2BCV204_00732.
Step 4: 3-Phospho-D-glycerate <=> 2-Phospho-D-glycerate. 2-Phospho-D-glycerate <=> 3-Phospho-D-glycerate (R01518, EC 5.4.2.11). Catalysed by 2,3-bisphosphoglycerate-dependent phosphoglycerate mutase: L2BCV204_00762.
Step 5: 2-Phospho-D-glycerate <=> Phosphoenolpyruvate. 2-Phospho-D-glycerate <=> Phosphoenolpyruvate + H2O (R00658, EC 4.2.1.11). Catalysed by enolase 1/2/3: L2BCV204_00614.
Step 6: Phosphoenolpyruvate => Pyruvate. ATP + Pyruvate <=> ADP + Phosphoenolpyruvate (R00200, EC 2.7.1.40). Catalysed by pyruvate kinase: L2BCV204_00342.

Reaction sequence 3
Step 1: D-Fructose 6-phosphate + D-Glyceraldehyde 3-phosphate <=> D-Erythrose 4-phosphate + D-Xylulose 5-phosphate (R01067, EC 2.2.1.1). Catalysed by transketolase: L2BCV204_00797.
Step 2: D-Erythrose 4-phosphate + D-Fructose 6-phosphate <=> Sedoheptulose 7-phosphate + D-Glyceraldehyde 3-phosphate. Sedoheptulose 7-phosphate + D-Glyceraldehyde 3-phosphate <=> D-Erythrose 4-phosphate + D-Fructose 6-phosphate (R08575, EC 2.2.1.2). Catalysed by transaldolase: L2BCV204_00318.
Step 3: Sedoheptulose 7-phosphate + D-Glyceraldehyde 3-phosphate <=> D-Ribose 5-phosphate + D-Xylulose 5-phosphate (R01641, EC 2.2.1.1). Catalysed by transketolase: L2BCV204_00797.
Step 4: D-Xylulose 5-phosphate <=> D-Ribulose 5-phosphate. D-Ribulose 5-phosphate <=> D-Xylulose 5-phosphate (R01529, EC 5.1.3.1). Catalysed by ribulose-phosphate 3-epimerase: L2BCV204_00123.
Step 5: D-Ribulose 5-phosphate <=> D-Ribose 5-phosphate. D-Ribose 5-phosphate <=> D-Ribulose 5-phosphate (R01056, EC 5.3.1.6). Catalysed by ribose 5-phosphate isomerase A: L2BCV204_00216.

Reaction sequence 4 (genes listed for only part of it)
Step 1: L-Aspartate => 4-Phospho-L-aspartate. ATP + L-Aspartate <=> ADP + 4-Phospho-L-aspartate (R00480, EC 2.7.2.4). Catalysed by aspartate kinase: L2BCV204_00375.
Step 2: 4-Phospho-L-aspartate => L-Aspartate 4-semialdehyde. L-Aspartate 4-semialdehyde + Orthophosphate + NADP+ <=> 4-Phospho-L-aspartate + NADPH + H+ (R02291, EC 1.2.1.11). Catalysed by aspartate-semialdehyde dehydrogenase: L2BCV204_00376.
Step 3: L-Aspartate 4-semialdehyde => (2S,4S)-4-Hydroxy-2,3,4,5-tetrahydrodipicolinate. L-Aspartate 4-semialdehyde + Pyruvate <=> (2S,4S)-4-Hydroxy-2,3,4,5-tetrahydrodipicolinate + H2O (R10147, EC 4.3.3.7). Catalysed by 4-hydroxy-tetrahydrodipicolinate synthase: L2BCV204_00374.
Step 4: (2S,4S)-4-Hydroxy-2,3,4,5-tetrahydrodipicolinate => 2,3,4,5-Tetrahydrodipicolinate. 2,3,4,5-Tetrahydrodipicolinate + NAD+ + H2O <=> (2S,4S)-4-Hydroxy-2,3,4,5-tetrahydrodipicolinate + NADH + H+ (R04198, EC 1.17.1.8). Catalysed by 4-hydroxy-tetrahydrodipicolinate reductase: L2BCV204_00377. Alternatively: 2,3,4,5-Tetrahydrodipicolinate + NADP+ + H2O <=> (2S,4S)-4-Hydroxy-2,3,4,5-tetrahydrodipicolinate + NADPH + H+ (R04199, EC 1.17.1.8). Catalysed by 4-hydroxy-tetrahydrodipicolinate reductase: L2BCV204_00377.
Step 5: 2,3,4,5-Tetrahydrodipicolinate => LL-2,6-Diaminoheptanedioate. LL-2,6-Diaminoheptanedioate + 2-Oxoglutarate <=> 2,3,4,5-Tetrahydrodipicolinate + L-Glutamate + H2O (R07613, EC 2.6.1.83). Catalysed by LL-diaminopimelate aminotransferase: L2BCV204_00404.
Step 6: LL-2,6-Diaminoheptanedioate <=> meso-2,6-Diaminoheptanedioate (R02735, EC 5.1.1.7). Catalysed by diaminopimelate epimerase: L2BCV204_00448.
Step 7: meso-2,6-Diaminoheptanedioate => L-Lysine. Reaction R00451. No gene is listed for this step.

Further reactions
Indoleglycerol phosphate => L-Tryptophan. L-Serine + Indoleglycerol phosphate <=> L-Tryptophan + D-Glyceraldehyde 3-phosphate + H2O (R02722, EC 4.2.1.20). Catalysed by tryptophan synthase alpha chain: L2BCV204_00171; tryptophan synthase beta chain: L2BCV204_00170.
D-Fructose 6-phosphate <=> D-Fructose 1,6-bisphosphate. ATP + D-Fructose 6-phosphate <=> ADP + D-Fructose 1,6-bisphosphate (R00756, EC 2.7.1.11). Catalysed by 6-phosphofructokinase 1: L2BCV204_00206.
D-Fructose 1,6-bisphosphate <=> D-Glyceraldehyde 3-phosphate. D-Fructose 1,6-bisphosphate <=> Glycerone phosphate + D-Glyceraldehyde 3-phosphate (R01068, EC 4.1.2.13). Catalysed by fructose-bisphosphate aldolase, class I: L2BCV204_00218.
Phenylpyruvate => L-Phenylalanine. L-Phenylalanine + 2-Oxoglutarate <=> Phenylpyruvate + L-Glutamate (R00694, EC 2.6.1.1). Catalysed by aspartate aminotransferase: L2BCV204_00669.
3-(4-Hydroxyphenyl)pyruvate => L-Tyrosine. L-Tyrosine + 2-Oxoglutarate <=> 3-(4-Hydroxyphenyl)pyruvate + L-Glutamate (R00734, EC 2.6.1.1). Catalysed by aspartate aminotransferase: L2BCV204_00669.
L-Aspartate <=> Oxaloacetate. L-Aspartate + 2-Oxoglutarate <=> Oxaloacetate + L-Glutamate (R00355, EC 2.6.1.1). Catalysed by aspartate aminotransferase: L2BCV204_00669.
Glycine <=> L-Serine. 5,10-Methylenetetrahydrofolate + Glycine + H2O <=> Tetrahydrofolate + L-Serine (R00945, EC 2.1.2.1). Catalysed by glycine hydroxymethyltransferase: L2BCV204_00450.

This pathway is Biosynthesis of amino acids - Chlamydia trachomatis L2b/CV204.
KEGG pathway ctrv01230
Class: Pathway map

Modules complete in this genome
Shikimate pathway, phosphoenolpyruvate + erythrose-4P => chorismate (M00022)
Glycolysis, core module involving three-carbon compounds (M00002)
Pentose phosphate pathway, non-oxidative phase, fructose-6P => ribose-5P (M00007)
